Butanoate metabolism in Halopiger xanaduensis (strain DSM 18323 / JCM 14033 / SH-6)
Subsystem of Path2Models BMID000000141626, a genome-scale metabolic model of Halopiger xanaduensis (strain DSM 18323 / JCM 14033 / SH-6). It holds 19 reactions and 32 genes.
The model assigns no subsystems; reactions are grouped by the KEGG pathway of their KEGG reaction, so a group may be only a fragment of its pathway. Arrows are two-way because the pipeline did not curate directions.

- H(+) + CoA + (3S)-3-hydroxy-3-methylglutaryl-CoA(5-) <=> acetoacetyl-CoA(4-) + H2O + acetyl-CoA(4-) in the intracellular. acetyl-CoA:acetoacetyl-CoA C-acetyltransferase (thioester-hydrolysing, carboxymethyl-forming) (EC 2.3.3.10, 4.1.3.5), encoded by hmgB. KEGG R01978.
- CoA + acetoacetyl-CoA(4-) <=> 2 acetyl-CoA(4-) in the intracellular. Acetyl-CoA:acetyl-CoA C-acetyltransferase (EC 2.3.1.16, 2.3.1.9), encoded by HALXA_RS11500 or HALXA_RS12010 or HALXA_RS16040. KEGG R00238.
- CoA + pyruvate <=> acetyl-CoA(4-) + formate in the intracellular. Acetyl-CoA:formate C-acetyltransferase (EC 1.97.1.4, 2.3.1.54), encoded by HALXA_RS20275 or lpdA or HALXA_RS02120 or HALXA_RS02125 or pdhA or HALXA_RS03215 or HALXA_RS06310 or HALXA_RS06820 or pdhA. KEGG R00212.
- H(+) + CO(2) + reduced ferredoxin + acetyl-CoA(4-) <=> CoA + oxidized ferredoxin + pyruvate in the intracellular. pyruvate:ferredoxin 2-oxidoreductase (CoA-acetylating) (EC 1.2.7.-, 1.2.7.1), encoded by HALXA_RS20275 or lpdA or HALXA_RS02120 or HALXA_RS02125 or pdhA or HALXA_RS03215 or HALXA_RS06310 or HALXA_RS06820 or pdhA. KEGG R01196.
- H(+) + 2 pyruvate <=> CO(2) + 2-acetyllactate in the intracellular. pyruvate:pyruvate acetaldehydetransferase (decarboxylating) (EC 2.2.1.6, 4.1.3.18), encoded by HALXA_RS18210 or ilvB or ilvN or MetaCyc_GIXL_1745_MONOMER or MetaCyc_GIXL_1744_MONOMER or MetaCyc_GIXL_3614_MONOMER or MetaCyc_GIXL_3775_MONOMER. KEGG R00006, R00226.
- H(+) + trans-glutaconyl-CoA <=> CO(2) + crotonoyl-CoA(4-) in the intracellular. Glutaconyl-1-CoA carboxy-lyase (EC 1.3.8.6, 4.1.1.70), encoded by MetaCyc_GIXL_1223_MONOMER. KEGG R03028.
- H2O + crotonoyl-CoA(4-) <=> (S)-3-hydroxybutanoyl-CoA(4-) in the intracellular. (S)-3-Hydroxybutanoyl-CoA hydro-lyase (EC 4.2.1.-, 4.2.1.116, 4.2.1.17, 4.2.1.55), encoded by HALXA_RS09370. KEGG R03026.
- H(+) + acetoacetyl-CoA(4-) + NADPH <=> (S)-3-hydroxybutanoyl-CoA(4-) + NADP(+) in the intracellular. (S)-3-Hydroxybutanoyl-CoA:NADP+ oxidoreductase (EC 1.1.1.157, 1.1.1.35), encoded by HALXA_RS09620 or HALXA_RS09370. KEGG R01976.
- H(+) + NADH(2-) + acetoacetyl-CoA(4-) <=> (S)-3-hydroxybutanoyl-CoA(4-) + NAD(+) in the intracellular. (S)-3-Hydroxybutanoyl-CoA:NAD+ oxidoreductase (EC 1.1.1.157, 1.1.1.211, 1.1.1.35), encoded by HALXA_RS09620 or HALXA_RS09370. KEGG R01975.
- 2 H(+) + NADH(2-) + succinate(2-) <=> 4-oxobutanoate + H2O + NAD(+) in the intracellular. Succinate-semialdehyde:NAD+ oxidoreductase (EC 1.2.1.16, 1.2.1.24), encoded by HALXA_RS09690. KEGG R00713.
- H(+) + NADH(2-) + butanal <=> butan-1-ol + NAD(+) in the intracellular. R03544 (EC 1.1.1.-), no gene assigned. KEGG R03544.
- H(+) + butanal + NADPH <=> butan-1-ol + NADP(+) in the intracellular. R03545 (EC 1.1.1.-), no gene assigned. KEGG R03545.
- 2 H(+) + succinate(2-) + NADPH <=> 4-oxobutanoate + H2O + NADP(+) in the intracellular. Succinate-semialdehyde:NADP+ oxidoreductase (EC 1.2.1.16, 1.2.1.79), encoded by HALXA_RS09690 or MetaCyc_GIXL_2013_MONOMER. KEGG R00714.
- 4-oxobutanoate + L-glutamate <=> 4-aminobutanoate + 2-oxoglutarate in the intracellular. 4-aminobutanoate:2-oxoglutarate aminotransferase (EC 2.6.1.19), encoded by HALXA_RS19175 or HALXA_RS11915. KEGG R01648.
- 4-oxobutanoate + L-alanine zwitterion <=> 4-aminobutanoate + pyruvate in the intracellular. 4-aminobutyrate transaminase (pyruvate dependent) (EC 2.6.1.-, 2.6.1.96), encoded by HALXA_RS19175 or HALXA_RS11915. KEGG R10178.
- H2O + crotonoyl-CoA(4-) <=> (R)-3-hydroxybutanoyl-CoA(4-) in the intracellular. (3R)-3-Hydroxybutanoyl-CoA hydro-lyase (EC 1.1.1.36, 4.2.1.55), encoded by MetaCyc_GIXL_1948_MONOMER. KEGG R03027.
- CoA + poly(3-hydroxybutyrate) <=> (R)-3-hydroxybutanoyl-CoA(4-) in the intracellular. R04254 (EC 2.3.1.-), encoded by phaC. KEGG R04254.
- acetyl-CoA(4-) + butyrate <=> butanoyl-CoA + acetate in the intracellular. Butanoyl-CoA:acetate CoA-transferase (EC 2.8.3.8), no gene assigned. KEGG R01179.
- succinate(2-) + Ubiquinone <=> Ubiquinol + fumarate(2-) in the intracellular. Succinate:ubiquinone oxidoreductase (EC 1.3.5.1), encoded by HALXA_RS09275 or HALXA_RS09280 or HALXA_RS09285 or sdhC. KEGG R02164.

Genes: HALXA_RS11500, HALXA_RS12010, HALXA_RS16040, hmgB, HALXA_RS09690, MetaCyc_GIXL_2013_MONOMER, HALXA_RS19175, HALXA_RS11915, HALXA_RS18210, ilvB, ilvN, MetaCyc_GIXL_1745_MONOMER, MetaCyc_GIXL_1744_MONOMER, MetaCyc_GIXL_3614_MONOMER, MetaCyc_GIXL_3775_MONOMER, HALXA_RS09620, HALXA_RS09370, phaC, HALXA_RS20275, lpdA, HALXA_RS02120, HALXA_RS02125, pdhA, HALXA_RS03215, HALXA_RS06310, HALXA_RS06820, HALXA_RS09275, HALXA_RS09280, HALXA_RS09285, sdhC, MetaCyc_GIXL_1948_MONOMER, MetaCyc_GIXL_1223_MONOMER